# Metabolic pathways - Telopea speciosissima (New South Wales waratah) (part 11 of 14)
KEGG pathway tss01100
Organism: Telopea speciosissima (New South Wales waratah) (Eukaryotes > Plants > Eudicots > Protea family)
Genes are placed on KEGG's reference pathway by orthology. The organism may not use every step.

Further reactions:
Undecaprenyl-diphospho-N-acetylmuramoyl-L-alanyl-D-glutamyl-meso-2,6-diaminopimeloyl-D-alanyl-D-alanine <=> Undecaprenyl-diphospho-N-acetylmuramoyl-(N-acetylglucosamine)-L-alanyl-D-glutamyl-meso-2,6-diaminopimeloyl-D-alanyl-D-alanine. Undecaprenyl-diphospho-N-acetylmuramoyl-L-alanyl-D-glutamyl-meso-2,6-diaminopimeloyl-D-alanyl-D-alanine + UDP-N-acetyl-alpha-D-glucosamine <=> Undecaprenyl-diphospho-N-acetylmuramoyl-(N-acetylglucosamine)-L-alanyl-D-glutamyl-meso-2,6-diaminopimeloyl-D-alanyl-D-alanine + UDP (R05032, EC 2.4.1.227). Catalysed by UDP-N-acetylglucosamine--N-acetylmuramyl-(pentapeptide) pyrophosphoryl-undecaprenol N-acetylglucosamine transferase: 122645729.
UDP-glucose <=> D-Glucose 1-phosphate. UDP-glucose + H2O <=> UMP + D-Glucose 1-phosphate (R00287, EC 3.6.1.9). Catalysed by ectonucleotide pyrophosphatase/phosphodiesterase family member 1/3: 122656638, 122669769.
Sucrose <=> D-Glucose + D-Fructose. Sucrose + H2O <=> D-Fructose + D-Glucose (R00801, EC 3.2.1.20, 3.2.1.26). Catalysed by alpha-glucosidase: 122640279, 122640281; beta-fructofuranosidase: 122641796, 122641806, 122645673, 122654671, 122654672, 122665315, 122668116, 122670768; beta-fructofuranosidase: 122650566, 122656618, 122658821, 122659245, 122661948, 122672816.
alpha,alpha-Trehalose <=> D-Glucose. alpha,alpha-Trehalose + H2O <=> 2 D-Glucose (R00010, EC 3.2.1.28). Catalysed by alpha,alpha-trehalase: 122649085.
UDP-glucose <=> Sucrose. UDP-glucose + D-Fructose <=> UDP + Sucrose (R00806, EC 2.4.1.13). Catalysed by sucrose synthase: 122645961, 122656559, 122658495, 122666254, 122667141, 122667939.
UDP-glucose <=> alpha,alpha'-Trehalose 6-phosphate. UDP-glucose + alpha-D-Glucose 6-phosphate <=> UDP + alpha,alpha'-Trehalose 6-phosphate (R02737, EC 2.4.1.15). Catalysed by trehalose 6-phosphate synthase/phosphatase: 122638844, 122645674, 122645827, 122646553, 122652154, 122652474, 122653562, 122653936, 122660082, 122664241, 122667485, 122671389.
alpha,alpha'-Trehalose 6-phosphate <=> alpha,alpha-Trehalose. alpha,alpha'-Trehalose 6-phosphate + H2O <=> alpha,alpha-Trehalose + Orthophosphate (R02778, EC 3.1.3.12). Catalysed by trehalose 6-phosphate phosphatase: 122660201, 122664478, 122664840, 122666930, 122671939; trehalose 6-phosphate synthase/phosphatase: 122638844, 122645674, 122645827, 122646553, 122652154, 122652474, 122653562, 122653936, 122660082, 122664241, 122667485, 122671389.
Cellobiose <=> D-Glucose. Cellobiose + H2O <=> 2 D-Glucose (R00306, EC 3.2.1.21). Catalysed by beta-glucosidase: 122638605, 122639199, 122639200, 122641625, 122641626, 122642029, 122642155, 122643097, 122643098, 122643209, 122643212, 122643214, 122643216, 122643220, 122643244, 122643367, 122644212, 122644213, 122655318, 122657782, 122657785, 122659605, 122663354, 122669928, 122671322, 122671388; beta-glucosidase: 122645236, 122645237, 122645244, 122645648, 122645997, 122645998, 122646001, 122646002, 122646004, 122646005, 122646007, 122646155, 122646169, 122646176, 122646184, 122663734, 122668560, 122668563; beta-glucosidase: 122638922, 122645180, 122645424, 122645789, 122655136, 122655223, 122655245, 122655246, 122655298, 122655304, 122655319, 122655368, 122655478, 122656028, 122656030, 122669440, 122669441.
Cellulose <=> Cellodextrin. Cellulose + H2O <=> Cellulose + Cellodextrin (R11307, EC 3.2.1.4). Catalysed by endoglucanase: 122647493, 122649571, 122654008, 122656219, 122656416, 122658824, 122659438, 122660796, 122664906, 122665091, 122665847, 122666035, 122668781, 122669777, 122671968.
Cellodextrin <=> Cellobiose. Cellodextrin + (n-2) H2O <=> (n-2) D-Glucose + Cellobiose (R02887, EC 3.2.1.21). Catalysed by beta-glucosidase: 122638605, 122639199, 122639200, 122641625, 122641626, 122642029, 122642155, 122643097, 122643098, 122643209, 122643212, 122643214, 122643216, 122643220, 122643244, 122643367, 122644212, 122644213, 122655318, 122657782, 122657785, 122659605, 122663354, 122669928, 122671322, 122671388; beta-glucosidase: 122645236, 122645237, 122645244, 122645648, 122645997, 122645998, 122646001, 122646002, 122646004, 122646005, 122646007, 122646155, 122646169, 122646176, 122646184, 122663734, 122668560, 122668563; beta-glucosidase: 122638922, 122645180, 122645424, 122645789, 122655136, 122655223, 122655245, 122655246, 122655298, 122655304, 122655319, 122655368, 122655478, 122656028, 122656030, 122669440, 122669441.
Cellodextrin <=> Cellobiose (R11308, EC 3.2.1.4). Catalysed by endoglucanase: 122647493, 122649571, 122654008, 122656219, 122656416, 122658824, 122659438, 122660796, 122664906, 122665091, 122665847, 122666035, 122668781, 122669777, 122671968.
1,3-beta-D-Glucan <=> D-Glucose. 1,3-beta-D-Glucan + H2O <=> D-Glucose + 1,3-beta-D-Glucan (R00308, EC 3.2.1.39). Catalysed by glucan endo-1,3-beta-glucosidase 1/2/3: 122640062, 122644033, 122645755, 122652314; glucan endo-1,3-beta-glucosidase 4: 122642151, 122642630; glucan endo-1,3-beta-glucosidase 5/6: 122662337.
beta-D-Glucoside <=> D-Glucose. beta-D-Glucoside + H2O <=> D-Glucose + ROH (R03527, EC 3.2.1.21). Catalysed by beta-glucosidase: 122638605, 122639199, 122639200, 122641625, 122641626, 122642029, 122642155, 122643097, 122643098, 122643209, 122643212, 122643214, 122643216, 122643220, 122643244, 122643367, 122644212, 122644213, 122655318, 122657782, 122657785, 122659605, 122663354, 122669928, 122671322, 122671388; beta-glucosidase: 122645236, 122645237, 122645244, 122645648, 122645997, 122645998, 122646001, 122646002, 122646004, 122646005, 122646007, 122646155, 122646169, 122646176, 122646184, 122663734, 122668560, 122668563; beta-glucosidase: 122638922, 122645180, 122645424, 122645789, 122655136, 122655223, 122655245, 122655246, 122655298, 122655304, 122655319, 122655368, 122655478, 122656028, 122656030, 122669440, 122669441.
UDP-glucuronate <=> UDP-apiose. UDP-glucuronate <=> UDP-apiose + CO2 (R01386). Catalysed by UDP-apiose/xylose synthase: 122655981, 122671592.
D-Glucuronolactone <=> D-Glucarate. D-Glucuronolactone + NAD+ + 2 H2O <=> D-Glucarate + NADH + H+ (R02957, EC 1.2.1.3). Catalysed by aldehyde dehydrogenase (NAD+): 122654835, 122657354, 122660094, 122661917, 122667949, 122667950, 122671445; aldehyde dehydrogenase family 7 member A1: 122667229.
O-Succinyl-L-homoserine <=> 2-Oxobutanoate. O-Succinyl-L-homoserine + H2O <=> 2-Oxobutanoate + Succinate + Ammonia (R00999, EC 2.5.1.48). Catalysed by cystathionine gamma-synthase: 122654147, 122671282.
O-Succinyl-L-homoserine <=> L-Homocysteine. O-Succinyl-L-homoserine + Hydrogen sulfide <=> L-Homocysteine + Succinate (R01288, EC 2.5.1.48). Catalysed by cystathionine gamma-synthase: 122654147, 122671282.
(GlcNAc)3 (LFuc)1 (Man)3 (Asn)1 <=> (GlcNAc)3 (LFuc)2 (Man)3. GDP-L-fucose + G10770 <=> GDP + G05477 (R11318, EC 2.4.1.214). Catalysed by glycoprotein 3-alpha-L-fucosyltransferase: 122661235.
(GlcNAc)4 (Man)3 (Asn)1 <=> (GlcNAc)4 (Man)3 (Xyl)1 (Asn)1. UDP-D-xylose + G00015 <=> UDP + G00179 (R06016, EC 2.4.2.38). Catalysed by glycoprotein 2-beta-D-xylosyltransferase: 122640508, 122642953.
(GlcNAc)4 (Man)3 (Xyl)1 (Asn)1 <=> (GlcNAc)4 (LFuc)1 (Man)3 (Xyl)1 (Asn)1. GDP-L-fucose + G00179 <=> GDP + G13056 (R09318, EC 2.4.1.214). Catalysed by glycoprotein 3-alpha-L-fucosyltransferase: 122661235.
Indole-3-acetaldehyde <=> Indole-3-acetate. Indole-3-acetaldehyde + NAD+ + H2O <=> Indole-3-acetate + NADH + H+ (R02678, EC 1.2.1.3). Catalysed by aldehyde dehydrogenase (NAD+): 122654835, 122657354, 122660094, 122661917, 122667949, 122667950, 122671445; aldehyde dehydrogenase family 7 member A1: 122667229.
Indolepyruvate <=> Indole-3-acetate. Indolepyruvate + NADPH + H+ + Oxygen <=> Indole-3-acetate + NADP+ + H2O + CO2 (R10181, EC 1.14.13.168). Catalysed by indole-3-pyruvate monooxygenase: 122649861, 122649961, 122656278, 122659534, 122659914, 122659915, 122662514, 122662580, 122667702, 122667703, 122667704, 122667705, 122668181, 122668423, 122669316, 122670746, 122672618.
(Indol-3-yl)acetamide <=> Indole-3-acetate. (Indol-3-yl)acetamide + H2O <=> Indole-3-acetate + Ammonia (R03096, EC 3.5.1.4). Catalysed by amidase: 122657455, 122659299, 122662808, 122662809, 122663396, 122665797, 122666226, 122667578, 122667762, 122672530, 122672825, 122672827, 122672828, 122672829, 122672830, 122672831.
Indolylmethylthiohydroximate <=> Indolylmethyl-desulfoglucosinolate. Indolylmethylthiohydroximate + UDP-glucose <=> Indolylmethyl-desulfoglucosinolate + UDP (R08164, EC 2.4.1.195). Catalysed by N-hydroxythioamide S-beta-glucosyltransferase: 122653737, 122663071, 122663077, 122670557.
L-Tryptophan <=> Indolepyruvate. L-Tryptophan + Pyruvate <=> Indolepyruvate + L-Alanine (R10180, EC 2.6.1.99). Catalysed by L-tryptophan---pyruvate aminotransferase: 122656370, 122671631, 122672037.
3,4-Dihydroxy-L-phenylalanine <=> L-Tyrosine. Oxygen + 2 L-Tyrosine <=> 2 3,4-Dihydroxy-L-phenylalanine (R00031, EC 1.10.3.1). Catalysed by polyphenol oxidase: 122638648.
3,4-Dihydroxy-L-phenylalanine <=> Dopaquinone. Oxygen + 2 3,4-Dihydroxy-L-phenylalanine <=> 2 Dopaquinone + 2 H2O (R00045, EC 1.10.3.1). Catalysed by polyphenol oxidase: 122638648.
3-Hydroxyanthranilate <=> Cinnavalininate. 2 3-Hydroxyanthranilate + 4 Oxygen <=> Cinnavalininate + 2 Superoxide + 2 Hydrogen peroxide + 2 H+ (R02670, EC 1.11.1.6). Catalysed by catalase: 122657329, 122657330.
Nicotinate D-ribonucleotide <=> Nicotinate. Nicotinate D-ribonucleotide + Diphosphate + ADP + Orthophosphate <=> Nicotinate + 5-Phospho-alpha-D-ribose 1-diphosphate + ATP + H2O + H+ (R01724, EC 6.3.4.21). Catalysed by nicotinate phosphoribosyltransferase: 122657552, 122661708.
Nicotinate <=> Nicotinamide. Nicotinamide + H2O <=> Nicotinate + Ammonia (R01268, EC 3.5.1.19). Catalysed by nicotinamidase: 122662761; nicotinamidase: 122663772.
Nicotinate D-ribonucleotide <=> Deamino-NAD+. Deamino-NAD+ + H2O <=> AMP + Nicotinate D-ribonucleotide (R03004, EC 3.6.1.22, 3.6.1.9). Catalysed by ectonucleotide pyrophosphatase/phosphodiesterase family member 1/3: 122656638, 122669769; NAD+ diphosphatase: 122671846.
Nicotinate D-ribonucleotide <=> Nicotinate D-ribonucleoside. Nicotinate D-ribonucleotide + H2O <=> Nicotinate D-ribonucleoside + Orthophosphate (R03346, EC 3.1.3.5, 3.1.3.-). Catalysed by 5'/3'-nucleotidase: 122642405, 122643488, 122656757, 122669066; pyrimidine and pyridine-specific 5'-nucleotidase: 122660148.
Nicotinate D-ribonucleoside <=> Nicotinate. Nicotinate D-ribonucleoside + H2O <=> Nicotinate + D-Ribose (R10046, EC 3.2.2.3). Catalysed by uridine nucleosidase: 122638390, 122639346, 122652448.
NAD+ <=> NADP+. ATP + NAD+ <=> ADP + NADP+ (R00104, EC 2.7.1.23). Catalysed by NAD+ kinase: 122641987, 122642926, 122652653, 122653006, 122668952.
NAD+ <=> Nicotinamide. NAD+ + Histone N6-acetyl-L-lysine + H2O <=> Nicotinamide + Histone-L-lysine + O-Acetyl-ADP-ribose + H+ (R10633, EC 2.3.1.286). Catalysed by NAD-dependent protein deacetylase/lipoamidase sirtuin 4: 122653623; NAD-dependent protein deacetylase sirtuin 6: 122642410.
NAD+ <=> Nicotinamide. NAD+ + Protein N6-acetyl-L-lysine + H2O <=> Nicotinamide + Protein lysine + O-Acetyl-ADP-ribose + H+ (R10634, EC 2.3.1.286). Catalysed by NAD-dependent protein deacetylase/lipoamidase sirtuin 4: 122653623; NAD-dependent protein deacetylase sirtuin 6: 122642410.
dGDP <=> dGTP. dGTP + Pyruvate <=> dGDP + Phosphoenolpyruvate (R01858, EC 2.7.1.40). Catalysed by pyruvate kinase: 122642494, 122644241, 122646334, 122650236, 122652561, 122655565, 122662067, 122663673, 122665030, 122665925, 122669492, 122671637.
dGDP <=> dGMP. ATP + dGMP <=> ADP + dGDP (R02090, EC 2.7.4.8). Catalysed by guanylate kinase: 122642730, 122642857, 122643902.
dCDP <=> dCMP. ATP + dCMP <=> ADP + dCDP (R01665, EC 2.7.4.14). Catalysed by UMP-CMP kinase: 122648693, 122664005, 122664417, 122668137.
dCDP <=> dCMP. dCDP + H2O <=> dCMP + Orthophosphate (R01667, EC 3.6.1.12). Catalysed by dCTP diphosphatase: 122655891, 122657051, 122659654, 122669444.
Links Enzyme N6-(lipoyl)lysine + 4-Methyl-2-oxopentanoate and [Dihydrolipoyllysine-residue (2-methylpropanoyl)transferase] S-(3-methylbutanoyl)dihydrolipoyllysine. 4-Methyl-2-oxopentanoate + Enzyme N6-(lipoyl)lysine <=> [Dihydrolipoyllysine-residue (2-methylpropanoyl)transferase] S-(3-methylbutanoyl)dihydrolipoyllysine + CO2 (R01702, EC 1.2.4.4). Catalysed by 2-oxoisovalerate dehydrogenase E1 component subunit alpha: 122644483; 2-oxoisovalerate dehydrogenase E1 component subunit beta: 122642957.
(22S)-22-Hydroxycampest-4-en-3-one <=> Campest-4-en-3-one. Campest-4-en-3-one + Oxygen + [Reduced NADPH---hemoprotein reductase] <=> (22S)-22-Hydroxycampest-4-en-3-one + [Oxidized NADPH---hemoprotein reductase] + H2O (R07452, EC 1.14.14.178). Catalysed by steroid 22S-hydroxylase: 122658580, 122661166; steroid 22S-hydroxylase: 122638371, 122640557, 122654025.
22alpha-Hydroxy-5alpha-campestan-3-one <=> 5alpha-Campestan-3-one. 5alpha-Campestan-3-one + Oxygen + [Reduced NADPH---hemoprotein reductase] <=> 22alpha-Hydroxy-5alpha-campestan-3-one + [Oxidized NADPH---hemoprotein reductase] + H2O (R07453, EC 1.14.14.178). Catalysed by steroid 22S-hydroxylase: 122658580, 122661166; steroid 22S-hydroxylase: 122638371, 122640557, 122654025.
5alpha-Campestan-3-one <=> Campest-4-en-3-one. Campest-4-en-3-one + NADPH + H+ <=> 5alpha-Campestan-3-one + NADP+ (R07429, EC 1.3.1.22). Catalysed by steroid 5-alpha-reductase: 122646045.
6-Deoxoteasterone <=> 6-Deoxocathasterone. 6-Deoxocathasterone + Oxygen <=> 6-Deoxoteasterone + H2O (R07448, EC 1.14.-.-). Catalysed by 3-epi-6-deoxocathasterone 23-monooxygenase: 122661980; 3-epi-6-deoxocathasterone 23-monooxygenase: 122653626, 122667105.
3-Dehydro-6-deoxoteasterone <=> 6-Deoxoteasterone. 6-Deoxoteasterone + [Reduced NADPH---hemoprotein reductase] + Oxygen <=> 3-Dehydro-6-deoxoteasterone + [Oxidized NADPH---hemoprotein reductase] + 2 H2O (R12965, EC 1.14.19.79). Catalysed by 3beta,22alpha-dihydroxysteroid 3-dehydrogenase: 122672797.
1,4-beta-D-Mannan <=> D-Mannose. 1,4-beta-D-Mannan + (n-1) H2O <=> n D-Mannose (R01332, EC 3.2.1.78). Catalysed by mannan endo-1,4-beta-mannosidase: 122639542, 122642040, 122645888, 122662399, 122666170.
GDP-mannose <=> GDP-L-gulose (R07672, EC 5.1.3.18). Catalysed by GDP-D-mannose 3', 5'-epimerase: 122643955, 122661601.
GDP-L-gulose <=> GDP-L-galactose (R07673, EC 5.1.3.-). Catalysed by GDP-D-mannose 3', 5'-epimerase: 122643955, 122661601.
Ascorbate <=> Dehydroascorbate. Oxygen + 2 Ascorbate <=> 2 Dehydroascorbate + 2 H2O (R00068, EC 1.10.3.3). Catalysed by L-ascorbate oxidase: 122641387, 122649950, 122650032, 122655806, 122655807.
Ascorbate <=> Monodehydroascorbate. NAD+ + 2 Ascorbate <=> NADH + 2 Monodehydroascorbate + H+ (R00095, EC 1.6.5.4). Catalysed by monodehydroascorbate reductase (NADH): 122652483, 122655445, 122655848, 122658918, 122663665, 122671754.
Ascorbate <=> Dehydroascorbate. Ascorbate + Hydrogen peroxide <=> Dehydroascorbate + 2 H2O (R00644, EC 1.11.1.11). Catalysed by L-ascorbate peroxidase: 122648216, 122648778, 122652897, 122653276, 122658417, 122668032, 122669521.
Ascorbate <=> Dehydroascorbate. Dehydroascorbate + 2 Glutathione <=> Glutathione disulfide + Ascorbate (R01108, EC 1.8.5.1). Catalysed by glutathione dehydrogenase/transferase: 122650273, 122652929.
Ascorbate <=> Monodehydroascorbate. 2 Ascorbate + Hydrogen peroxide <=> 2 Monodehydroascorbate + 2 H2O (R09540, EC 1.11.1.11). Catalysed by L-ascorbate peroxidase: 122648216, 122648778, 122652897, 122653276, 122658417, 122668032, 122669521.
Formate <=> CO2. Formate + NAD+ <=> H+ + CO2 + NADH (R00519, EC 1.17.1.9). Catalysed by formate dehydrogenase: 122654140, 122654141, 122657066, 122670931, 122670932.
Oxalate <=> Oxalyl-CoA. ATP + Oxalate + CoA <=> AMP + Diphosphate + Oxalyl-CoA (R01558, EC 6.2.1.8). Catalysed by oxalate---CoA ligase: 122663849, 122670261.
4-Guanidinobutanamide <=> 4-Guanidinobutanoate. 4-Guanidinobutanamide + H2O <=> 4-Guanidinobutanoate + Ammonia (R03180, EC 3.5.1.4). Catalysed by amidase: 122657455, 122659299, 122662808, 122662809, 122663396, 122665797, 122666226, 122667578, 122667762, 122672530, 122672825, 122672827, 122672828, 122672829, 122672830, 122672831.
Indole <=> L-Tryptophan. L-Serine + Indole <=> L-Tryptophan + H2O (R00674, EC 4.2.1.20). Catalysed by tryptophan synthase alpha chain: 122641947; tryptophan synthase beta chain: 122640838, 122641816, 122643144; tryptophan synthase beta chain: 122671694.
Pyridoxal phosphate <=> Pyridoxamine phosphate. Pyridoxamine phosphate + H2O + Oxygen <=> Pyridoxal phosphate + Ammonia + Hydrogen peroxide (R00277, EC 1.4.3.5). Catalysed by pyridoxamine 5'-phosphate oxidase: 122640018.
Pyridoxamine phosphate <=> Pyridoxamine. ATP + Pyridoxamine <=> ADP + Pyridoxamine phosphate (R02493, EC 2.7.1.35). Catalysed by pyridoxine kinase: 122646568, 122651442.
Pyridoxamine phosphate <=> Pyridoxamine. Pyridoxamine + Orthophosphate <=> Pyridoxamine phosphate + H2O (R02494, EC 3.1.3.74). Catalysed by pyridoxal phosphate phosphatase PHOSPHO2: 122653540, 122653780, 122669078.
D-Gluconic acid <=> 6-Phospho-D-gluconate. ATP + D-Gluconic acid <=> ADP + 6-Phospho-D-gluconate (R01737, EC 2.7.1.12). Catalysed by gluconokinase: 122646394.
O-Phospho-L-serine <=> L-Cysteine. O-Phospho-L-serine + Hydrogen sulfide <=> L-Cysteine + Orthophosphate (R07274, EC 2.5.1.47). Catalysed by cysteine synthase: 122639993, 122643960, 122648569, 122648570, 122648572, 122648573, 122655758.
N-Formyl-4-amino-5-aminomethyl-2-methylpyrimidine <=> 4-Amino-5-aminomethyl-2-methylpyrimidine. N-Formyl-4-amino-5-aminomethyl-2-methylpyrimidine + H2O <=> 4-Amino-5-aminomethyl-2-methylpyrimidine + Formate (R11313, EC 3.5.1.-). Catalysed by formylaminopyrimidine deformylase / aminopyrimidine aminohydrolase: 122669288.
4-Amino-5-aminomethyl-2-methylpyrimidine <=> 4-Amino-5-hydroxymethyl-2-methylpyrimidine. 4-Amino-5-aminomethyl-2-methylpyrimidine + H2O <=> 4-Amino-5-hydroxymethyl-2-methylpyrimidine + Ammonia (R09993, EC 3.5.99.-). Catalysed by formylaminopyrimidine deformylase / aminopyrimidine aminohydrolase: 122669288; thiamine phosphate phosphatase / amino-HMP aminohydrolase: 122653912, 122667872.
Androstenedione <=> 5alpha-Androstane-3,17-dione. 5alpha-Androstane-3,17-dione + NADP+ <=> Androstenedione + NADPH + H+ (R10242, EC 1.3.1.22). Catalysed by 3-oxo-5-alpha-steroid 4-dehydrogenase 3 / polyprenol reductase: 122660512, 122662332.
Estrone <=> Estradiol-17beta. Estradiol-17beta + NAD+ <=> Estrone + NADH + H+ (R02352, EC 1.1.1.62). Catalysed by 17beta-estradiol 17-dehydrogenase / very-long-chain 3-oxoacyl-CoA reductase: 122650722, 122653654, 122654004, 122655659, 122655660, 122671539, 122671990.
Estriol <=> 16alpha-Hydroxyestrone. Estriol + NAD+ <=> 16alpha-Hydroxyestrone + NADH + H+ (R04681, EC 1.1.1.62). Catalysed by 17beta-estradiol 17-dehydrogenase / very-long-chain 3-oxoacyl-CoA reductase: 122650722, 122653654, 122654004, 122655659, 122655660, 122671539, 122671990.
Estriol <=> 16alpha-Hydroxyestrone. Estriol + NADP+ <=> 16alpha-Hydroxyestrone + NADPH + H+ (R04682, EC 1.1.1.62). Catalysed by 17beta-estradiol 17-dehydrogenase / very-long-chain 3-oxoacyl-CoA reductase: 122650722, 122653654, 122654004, 122655659, 122655660, 122671539, 122671990.
Estrone <=> Estradiol-17beta. Estradiol-17beta + NADP+ <=> Estrone + NADPH + H+ (R02353, EC 1.1.1.62). Catalysed by 17beta-estradiol 17-dehydrogenase / very-long-chain 3-oxoacyl-CoA reductase: 122650722, 122653654, 122654004, 122655659, 122655660, 122671539, 122671990.
Thymidine <=> dTMP. ATP + Thymidine <=> ADP + dTMP (R01567, EC 2.7.1.21). Catalysed by thymidine kinase: 122639843, 122641558, 122645540, 122650514, 122650605, 122670742, 122671769.
dTMP <=> dTDP. dTDP + H2O <=> dTMP + Orthophosphate (R02092, EC 3.6.1.5). Catalysed by apyrase: 122655790, 122660161; apyrase: 122642973, 122643901.
dTDP <=> dTTP. dTTP + H2O <=> dTDP + Orthophosphate (R02095, EC 3.6.1.5). Catalysed by apyrase: 122655790, 122660161; apyrase: 122642973, 122643901.
dTTP <=> dTMP. dTTP + H2O <=> dTMP + Diphosphate (R11323, EC 3.6.1.9). Catalysed by ectonucleotide pyrophosphatase/phosphodiesterase family member 1/3: 122656638, 122669769.
Thymidine <=> dTMP. dTMP + H2O <=> Thymidine + Orthophosphate (R01569, EC 3.1.3.5, 3.1.3.89). Catalysed by 5'/3'-nucleotidase: 122642405, 122643488, 122656757, 122669066; 5'-deoxynucleotidase: 122660295, 122665371.
8-Amino-7-oxononanoate <=> 7,8-Diaminononanoate. Spermidine + 8-Amino-7-oxononanoate <=> N-(3-Aminopropyl)-4-aminobutanal + 7,8-Diaminononanoate (R13517, EC 2.6.1.127). Catalysed by bifunctional dethiobiotin synthetase / spermidine---8-amino-7-oxononanoate transaminase: 122658621.
7,8-Diaminononanoate <=> 8-Amino-7-(carboxyamino)nonanoate. 7,8-Diaminononanoate + CO2 <=> 8-Amino-7-(carboxyamino)nonanoate (R12933, EC 6.3.3.3). Catalysed by bifunctional dethiobiotin synthetase / spermidine---8-amino-7-oxononanoate transaminase: 122658621.
Biotin <=> Biotinyl-5'-AMP. ATP + Biotin <=> Diphosphate + Biotinyl-5'-AMP (R01074, EC 6.3.4.10, 6.3.4.11, 6.3.4.15, 6.3.4.9). Catalysed by biotin---protein ligase: 122662409.
Biotinyl-5'-AMP <=> Holo-[carboxylase]. Biotinyl-5'-AMP + Apo-[carboxylase] <=> AMP + Holo-[carboxylase] (R05145, EC 6.3.4.10, 6.3.4.11, 6.3.4.15, 6.3.4.9). Catalysed by biotin---protein ligase: 122662409.
Allantoate <=> (S)-Ureidoglycine. Allantoate + H2O <=> (S)-Ureidoglycine + Ammonia + CO2 (R02423, EC 3.5.3.9). Catalysed by allantoate deiminase: 122652287.
(S)-Ureidoglycine <=> (S)-Ureidoglycolate. (S)-Ureidoglycine + H2O <=> (S)-Ureidoglycolate + Ammonia (R05554, EC 3.5.3.26). Catalysed by (S)-ureidoglycine aminohydrolase: 122666213.
(S)-Ureidoglycolate <=> Ammonia + Glyoxylate. (S)-Ureidoglycolate + H2O <=> Glyoxylate + 2 Ammonia + CO2 (R00469, EC 3.5.1.116). Catalysed by ureidoglycolate amidohydrolase: 122665397.
Urea <=> HCO3-. Urea + 2 H2O <=> HCO3- + 2 Ammonia (R13420, EC 3.5.1.5). Catalysed by urease: 122653548, 122653549.
HCO3- <=> CO2. HCO3- + H+ <=> CO2 + H2O (R10092, EC 4.2.1.1). Catalysed by carbonic anhydrase: 122652991, 122654131, 122654773, 122654774, 122670794; carbonic anhydrase: 122638982, 122641786, 122649807, 122650009.
ADP-glucose <=> D-Glucose 1-phosphate. ADP-glucose + H2O <=> AMP + D-Glucose 1-phosphate (R00951, EC 3.6.1.21). Catalysed by ADP-sugar diphosphatase: 122651267.
Starch <=> Dextrin. Starch <=> Dextrin + Maltose (R02112, EC 3.2.1.1, 3.2.1.2). Catalysed by alpha-amylase: 122649999, 122653485, 122654624, 122658933, 122662279, 122671581; beta-amylase: 122646140, 122656084, 122656100, 122656197, 122656202, 122661734, 122664522, 122666031, 122666403, 122667374, 122671377.
Maltodextrin <=> Maltose. Maltodextrin + H2O <=> Maltose (R11262, EC 3.2.1.1, 3.2.1.2). Catalysed by alpha-amylase: 122649999, 122653485, 122654624, 122658933, 122662279, 122671581; beta-amylase: 122646140, 122656084, 122656100, 122656197, 122656202, 122661734, 122664522, 122666031, 122666403, 122667374, 122671377.
Maltose <=> D-Glucose. Maltose + H2O <=> 2 D-Glucose (R00028, EC 3.2.1.20). Catalysed by alpha-glucosidase: 122640279, 122640281.
Maltose <=> D-Glucose. Amylose + n D-Glucose <=> n Maltose (R05196, EC 2.4.1.25). Catalysed by 4-alpha-glucanotransferase: 122669597, 122670935.
6-Pyruvoyltetrahydropterin <=> 6-Lactoyl-5,6,7,8-tetrahydropterin. 6-Lactoyl-5,6,7,8-tetrahydropterin + NADP+ <=> 6-Pyruvoyltetrahydropterin + NADPH + H+ (R04285, EC 1.1.1.184). Catalysed by carbonyl reductase 1: 122656449, 122656502.
7,8-Dihydrobiopterin <=> Sepiapterin. 7,8-Dihydrobiopterin + NADP+ <=> Sepiapterin + NADPH + H+ (R02975, EC 1.1.1.184). Catalysed by carbonyl reductase 1: 122656449, 122656502.
4a-Hydroxytetrahydrobiopterin <=> Dihydrobiopterin. 4a-Hydroxytetrahydrobiopterin <=> Dihydrobiopterin + H2O (R04734, EC 4.2.1.96). Catalysed by 4a-hydroxytetrahydrobiopterin dehydratase: 122651300.
O-Acetyl-L-serine <=> S-Sulfo-L-cysteine. O-Acetyl-L-serine + Thiosulfate <=> S-Sulfo-L-cysteine + Acetate (R03132, EC 2.5.1.144). Catalysed by S-sulfo-L-cysteine synthase (O-acetyl-L-serine-dependent): 122652568.
Naringenin <=> Naringenin 7-O-beta-D-glucoside. Naringenin 7-O-beta-D-glucoside + H2O <=> Naringenin + beta-D-Glucose (R13081, EC 3.2.1.21). Catalysed by beta-glucosidase: 122645236, 122645237, 122645244, 122645648, 122645997, 122645998, 122646001, 122646002, 122646004, 122646005, 122646007, 122646155, 122646169, 122646176, 122646184, 122663734, 122668560, 122668563; beta-glucosidase: 122638922, 122645180, 122645424, 122645789, 122655136, 122655223, 122655245, 122655246, 122655298, 122655304, 122655319, 122655368, 122655478, 122656028, 122656030, 122669440, 122669441.
Apigenin <=> Luteolin. Apigenin + [Reduced NADPH---hemoprotein reductase] + Oxygen <=> Luteolin + [Oxidized NADPH---hemoprotein reductase] + H2O (R06537, EC 1.14.14.82). Catalysed by flavonoid 3'-monooxygenase: 122654067.
Tyramine <=> 4-Hydroxyphenylacetaldehyde. Tyramine + H2O + Oxygen <=> 4-Hydroxyphenylacetaldehyde + Ammonia + Hydrogen peroxide (R02382, EC 1.4.3.21). Catalysed by primary-amine oxidase: 122641732, 122655795, 122664151, 122664153, 122671772.
Very-long-chain acyl-CoA <=> Very-long-chain trans-2,3-dehydroacyl-CoA. Very-long-chain acyl-CoA + NADP+ <=> Very-long-chain trans-2,3-dehydroacyl-CoA + NADPH + H+ (R10828, EC 1.3.1.93). Catalysed by very-long-chain enoyl-CoA reductase: 122661910.
1,3-Diaminopropane <=> 3-Aminopropanal. 1,3-Diaminopropane + Oxygen + H2O <=> 3-Aminopropanal + Ammonia + Hydrogen peroxide (R03139, EC 1.4.3.21). Catalysed by primary-amine oxidase: 122641732, 122655795, 122664151, 122664153, 122671772.
(S)-4-Hydroxymandelonitrile <=> Dhurrin. Dhurrin + H2O <=> (S)-4-Hydroxymandelonitrile + beta-D-Glucose (R10035, EC 3.2.1.21). Catalysed by beta-glucosidase: 122638605, 122639199, 122639200, 122641625, 122641626, 122642029, 122642155, 122643097, 122643098, 122643209, 122643212, 122643214, 122643216, 122643220, 122643244, 122643367, 122644212, 122644213, 122655318, 122657782, 122657785, 122659605, 122663354, 122669928, 122671322, 122671388; beta-glucosidase: 122645236, 122645237, 122645244, 122645648, 122645997, 122645998, 122646001, 122646002, 122646004, 122646005, 122646007, 122646155, 122646169, 122646176, 122646184, 122663734, 122668560, 122668563; beta-glucosidase: 122638922, 122645180, 122645424, 122645789, 122655136, 122655223, 122655245, 122655246, 122655298, 122655304, 122655319, 122655368, 122655478, 122656028, 122656030, 122669440, 122669441.
Sphinganine <=> Sphinganine 1-phosphate. ATP + Sphinganine <=> ADP + Sphinganine 1-phosphate (R02976, EC 2.7.1.91). Catalysed by sphingosine kinase: 122639415, 122648834.
Sphinganine 1-phosphate <=> Ethanolamine phosphate. Sphinganine 1-phosphate <=> Ethanolamine phosphate + Hexadecanal (R02464, EC 4.1.2.27). Catalysed by sphinganine-1-phosphate aldolase: 122656597, 122670423.
Sphinganine <=> Dihydroceramide. Dihydroceramide + H2O <=> Fatty acid + Sphinganine (R06518, EC 3.5.1.23). Catalysed by dihydroceramidase: 122640985, 122649934; neutral ceramidase: 122641916.
Dihydroceramide <=> Phytoceramide. Dihydroceramide + 2 Ferrocytochrome b5 + Oxygen + 2 H+ <=> Phytoceramide + 2 Ferricytochrome b5 + H2O (R06526, EC 1.14.18.5). Catalysed by sphinganine C4-monooxygenase: 122648593, 122655706, 122667247.
Sphinganine <=> Phytosphingosine. Sphinganine + 2 Ferrocytochrome b5 + Oxygen + 2 H+ <=> Phytosphingosine + 2 Ferricytochrome b5 + H2O (R06525, EC 1.14.18.5). Catalysed by sphinganine C4-monooxygenase: 122648593, 122655706, 122667247.
Phytosphingosine <=> Phytoceramide. Phytoceramide + H2O <=> Fatty acid + Phytosphingosine (R06528, EC 3.5.1.23). Catalysed by neutral ceramidase: 122641916.
N-Acylsphingosine <=> Ceramide 1-phosphate. ATP + N-Acylsphingosine <=> ADP + Ceramide 1-phosphate (R01495, EC 2.7.1.138). Catalysed by ceramide kinase: 122664365.
N-Acylsphingosine <=> Sphingosine. Acyl-CoA + Sphingosine <=> CoA + N-Acylsphingosine (R01496, EC 2.3.1.291, 2.3.1.297). Catalysed by very-long-chain ceramide synthase: 122652958, 122665077; ceramide synthase: 122660475.
